Pathway: Starch and sucrose metabolism - Staphylococcus aureus 502A
KEGG pathway saud00500
Organism: Staphylococcus aureus 502A (Prokaryotes > Bacteria > Bacilli > Staphylococcus)
Projected from a reference pathway through KEGG orthologs, so not all of it need apply to this organism.
Class: Metabolism > Carbohydrate metabolism

Reactions:
  D-Glucose 1-phosphate => UDP-glucose. UTP + D-Glucose 1-phosphate <=> Diphosphate + UDP-glucose (R00289, EC 2.7.7.9). Catalysed by UTP--glucose-1-phosphate uridylyltransferase: CH52_06495.
  D-Glucose 1-phosphate <=> D-Glucose 6-phosphate (R08639, EC 5.4.2.2). Catalysed by phosphoglucomutase: CH52_06535.
  D-Glucose => D-Glucose 6-phosphate. ATP + D-Glucose <=> ADP + D-Glucose 6-phosphate (R00299, EC 2.7.1.2). Catalysed by glucokinase: CH52_11335.
  D-Glucose 6-phosphate <=> D-Fructose 6-phosphate (R00771, EC 5.3.1.9). Catalysed by glucose-6-phosphate isomerase: CH52_01065.
  alpha,alpha'-Trehalose 6-phosphate => D-Glucose + D-Glucose 6-phosphate. H2O + alpha,alpha'-Trehalose 6-phosphate <=> D-Glucose + D-Glucose 6-phosphate (R00837, EC 3.2.1.93). Catalysed by trehalose-6-phosphate hydrolase: CH52_03475.
  alpha,alpha-Trehalose => alpha,alpha'-Trehalose 6-phosphate. alpha,alpha-Trehalose + Protein N(pi)-phospho-L-histidine <=> alpha,alpha'-Trehalose 6-phosphate + Protein histidine (R02780, EC 2.7.1.201). Catalysed by sugar PTS system EIIA component: CH52_11955; trehalose PTS system EIIBC or EIIBCA component: CH52_03480.
  6-Phospho-beta-D-glucosyl-(1,4)-D-glucose => D-Glucose 6-phosphate + D-Glucose. 6-Phospho-beta-D-glucosyl-(1,4)-D-glucose + H2O <=> D-Glucose + D-Glucose 6-phosphate (R00839, EC 3.2.1.86). Catalysed by 6-phospho-beta-glucosidase: CH52_04395.
  Maltose => D-Glucose. Maltose + H2O <=> 2 D-Glucose (R00028, EC 3.2.1.20). Catalysed by alpha-glucosidase: CH52_11540.
  Maltose => Maltose 6'-phosphate. Protein N(pi)-phospho-L-histidine + Maltose <=> Protein histidine + Maltose 6'-phosphate (R04111, EC 2.7.1.208). Catalysed by alpha-glucoside PTS system EIICB component: CH52_07355; sugar PTS system EIIA component: CH52_11955; maltose/glucose PTS system EIICB component: CH52_04515.
  Sucrose => D-Glucose + D-Fructose. Sucrose + H2O <=> D-Fructose + D-Glucose (R00801, EC 3.2.1.20, 3.2.1.26). Catalysed by alpha-glucosidase: CH52_11540; beta-fructofuranosidase: CH52_08795.
  D-Fructose => D-Fructose 6-phosphate. ATP + D-Fructose <=> ADP + D-Fructose 6-phosphate (R00760, EC 2.7.1.4). Catalysed by fructokinase: CH52_08800.
  Sucrose => Sucrose 6-phosphate. Sucrose + Protein N(pi)-phospho-L-histidine <=> Sucrose 6-phosphate + Protein histidine (R00811, EC 2.7.1.211). Catalysed by sucrose PTS system EIIBCA or EIIBC component: CH52_04760, CH52_07090.
  Sucrose 6-phosphate => D-Fructose + D-Glucose 6-phosphate. Sucrose 6-phosphate + H2O <=> D-Fructose + D-Glucose 6-phosphate (R03921, EC 3.2.1.26). Catalysed by beta-fructofuranosidase: CH52_08795.

Compounds on the reference map, across all species:
UDP-glucose; D-Glucose; D-Fructose 6-phosphate; Sucrose; D-Glucose 6-phosphate; D-Fructose; D-Glucose 1-phosphate; Cellobiose; Maltose; Isomaltose; Starch; Dextran; GDP-glucose; ADP-glucose; CDP-glucose; beta-D-Glucose 1-phosphate; alpha,alpha'-Trehalose 6-phosphate; Amylose; Dextrin; Cellulose; beta-D-Glucoside; 1,3-beta-D-Glucan; Cyclomaltodextrin; alpha,alpha-Trehalose; alpha-D-Glucose 1,6-bisphosphate; Levanbiose; Cellodextrin; Maltodextrin; Sucrose 6'-phosphate; Maltose 6'-phosphate; (2,1-beta-D-Fructosyl)n; 6-Phospho-beta-D-glucosyl-(1,4)-D-glucose; 3-Ketosucrose; Levan; 1-alpha-D-[(1->4)-alpha-D-Glucosyl](n-1)-alpha-D-glucopyranoside; Sucrose 6-phosphate; alpha-Maltose 1-phosphate

Related pathways:
  Glycolysis / Gluconeogenesis; Mycolic acid biosynthesis; Amino sugar and nucleotide sugar metabolism
